One subsystem of 1316409.3 (emmamglass/PATHGENN), a genome-scale metabolic model of Streptococcus sp. HSISB1: 3 reactions and 5 genes.
The model file names no subsystems; reactions are grouped by the subsystem or pathway that their identifiers have in BiGG, VMH, KEGG or MetaCyc, so a group may be only a fragment of its pathway.
Gene identifiers with a prefix, such as rrs:RoseRS_2559, appear to be sequence matches in KEGG and can belong to other species.

1. ALAR, EC 5.1.1.1
   L-Alanine <-> D-Alanine  (cytosol)
   Genes: rrs:RoseRS_2559 or sif:Sinf_1612

2. D-Alanine:poly(ribitol phosphate) ligase (AMP-forming), EC 6.1.1.13
   D-Alanine + (Ribitol phosphate)n + ATP <-> O-D-Alanyl-poly(ribitol phosphate) + PPi + AMP + H+  (cytosol)
   Genes: sif:Sinf_1756 or sif:Sinf_1754

3. ALAALAr, EC 6.3.2.4
   ATP + 2 D-Alanine -> ADP + Phosphate + H+ + Ala-Ala  (cytosol)
   Genes: sif:Sinf_0531

Genes: sif:Sinf_1756, sif:Sinf_1754, rrs:RoseRS_2559, sif:Sinf_1612, sif:Sinf_0531

Subsystem: D-Alanine metabolism